One subsystem of Aliivibrio_salmonicida_A_A25_bc69__testmultiplegenomes_RAST_fbamodel_SEED_model (TheMEMOLab/SalmonMicrobialGenomeAtlas_SMGA), a genome-scale metabolic model of Aliivibrio salmonicida: 9 reactions and 5 genes.
The model file names no subsystems; reactions are grouped by the subsystem or pathway that their identifiers have in BiGG, VMH, KEGG or MetaCyc, so a group may be only a fragment of its pathway.

- 2 Acetyl-CoA => CoA + Acetoacetyl-CoA in the cytosol_0. Acetyl-CoA:acetyl-CoA C-acetyltransferase (EC 2.3.1.9), encoded by Aliivibrio_salmonicida_A_A25_bc69__testmultiplegenomes.RAST.CDS.15 or Aliivibrio_salmonicida_A_A25_bc69__testmultiplegenomes.RAST.CDS.2103.
- NAD + (S)-3-Hydroxybutyryl-CoA <=> NADH + H+ + Acetoacetyl-CoA in the cytosol_0. (S)-3-Hydroxybutanoyl-CoA:NAD+ oxidoreductase (EC 1.1.1.211, 1.1.1.35), encoded by (Aliivibrio_salmonicida_A_A25_bc69__testmultiplegenomes.RAST.CDS.2102 or Aliivibrio_salmonicida_A_A25_bc69__testmultiplegenomes.RAST.CDS.16) or (Aliivibrio_salmonicida_A_A25_bc69__testmultiplegenomes.RAST.CDS.2102 or Aliivibrio_salmonicida_A_A25_bc69__testmultiplegenomes.RAST.CDS.16).
- (S)-3-Hydroxybutyryl-CoA => H2O + Crotonyl-CoA in the cytosol_0. (S)-3-Hydroxybutanoyl-CoA hydro-lyase (EC 4.2.1.-, 4.2.1.17, 4.2.1.55), encoded by Aliivibrio_salmonicida_A_A25_bc69__testmultiplegenomes.RAST.CDS.16 or Aliivibrio_salmonicida_A_A25_bc69__testmultiplegenomes.RAST.CDS.2102.
- FAD + H+ + Octanoyl-CoA <=> FADH2 + (2E)-Octenoyl-CoA in the cytosol_0. Octanoyl-CoA:oxygen 2-oxidoreductase (EC 1.3.3.6, 1.3.99.-, 1.3.99.13), encoded by Aliivibrio_salmonicida_A_A25_bc69__testmultiplegenomes.RAST.CDS.2233.
- FAD + H+ + Decanoyl-CoA <=> FADH2 + (2E)-Decenoyl-CoA in the cytosol_0. Decanoyl-CoA:(acceptor) 2,3-oxidoreductase (EC 1.3.3.6, 1.3.99.-, 1.3.99.13), encoded by Aliivibrio_salmonicida_A_A25_bc69__testmultiplegenomes.RAST.CDS.2233.
- FAD + H+ + Myristoyl-CoA <=> FADH2 + (2E)-Tetradecenoyl-CoA in the cytosol_0. Tetradecanoyl-CoA:(acceptor) 2,3-oxidoreductase (EC 1.3.3.6, 1.3.99.-, 1.3.99.13), encoded by Aliivibrio_salmonicida_A_A25_bc69__testmultiplegenomes.RAST.CDS.2233.
- (S)-3-Hydroxybutyryl-CoA <=> (R)-3-Hydroxybutanoyl-CoA in the cytosol_0. (S)-3-Hydroxybutanoyl-CoA 3-epimerase (EC 5.1.2.3), encoded by Aliivibrio_salmonicida_A_A25_bc69__testmultiplegenomes.RAST.CDS.2102 or Aliivibrio_salmonicida_A_A25_bc69__testmultiplegenomes.RAST.CDS.16.
- FAD + H+ + Palmitoyl-CoA <=> FADH2 + (2E)-Hexadecenoyl-CoA in the cytosol_0. Palmitoyl-CoA:oxygen 2-oxidoreductase (EC 1.3.3.6, 1.3.8.9, 1.3.99.-), encoded by Aliivibrio_salmonicida_A_A25_bc69__testmultiplegenomes.RAST.CDS.2233.
- FAD + H+ + Hexanoyl-CoA <=> FADH2 + (2E)-Hexenoyl-CoA in the cytosol_0. Hexanoyl-CoA:(acceptor) 2,3-oxidoreductase (EC 1.3.3.6, 1.3.8.1, 1.3.99.-), encoded by Aliivibrio_salmonicida_A_A25_bc69__testmultiplegenomes.RAST.CDS.2233.

Subsystem: Fatty Acid Degradation